blankName (saracardoso/Metabolic_Models): Beta oxidation of di-unsaturated fatty acids (n-6) (mitochondrial)
Organism: Homo sapiens
19 reactions and 16 genes.

reaction | equation | compartment | EC | gene rule | PMID
MAR03275 | FAD + linoleoyl-CoA → FADH2 + trans,cis,cis-2,9,12-octadecatrienoyl-CoA | mitochondria | 1.3.8.7, 1.3.8.8, 1.3.8.9, 1.3.99.- | ACADVL or ACADL or ACADM or ACAD9 | 8973539, 10407780, 11356167
MAR03277 | H2O + trans,cis,cis-2,9,12-octadecatrienoyl-CoA → (3S)-3-hydroxylinoleoyl-CoA | mitochondria | 4.2.1.17 | HADHA and EHHADH and ECHS1 | 9920399, 10407780, 7923814, 9568246
MAR03278 | (3S)-3-hydroxylinoleoyl-CoA + NAD+ → 3-oxolinoleoyl-CoA + H+ + NADH | mitochondria | 1.1.1.35, 1.1.1.211 | HSD17B10 and HADHA and HADH | 7846063
MAR03279 | 3-oxolinoleoyl-CoA + CoA → acetyl-CoA + cis,cis-palmito-7,10-dienoyl-CoA | mitochondria | 2.3.1.16, 1.1.1.211 | HADHA and HADHB and ACAA2 | 10407780, 9920399, 7923814, 9568246
MAR03280 | cis,cis-palmito-7,10-dienoyl-CoA + FAD → FADH2 + trans,cis,cis-2,7,10-hexadecatrienoyl-CoA | mitochondria | 1.3.8.7, 1.3.8.8, 1.3.8.9, 1.3.99.- | ACADVL or ACADL or ACADM or ACAD9 | 8973539, 10407780, 11356167
MAR03281 | H2O + trans,cis,cis-2,7,10-hexadecatrienoyl-CoA → (3S)-3-hydroxy-cis,cis-palmito-7,10-dienoyl-CoA | mitochondria | 4.2.1.17 | HADHA and EHHADH and ECHS1 | 9920399, 9568246, 7923814, 10407780, 7775433, 10407780
MAR03282 | (3S)-3-hydroxy-cis,cis-palmito-7,10-dienoyl-CoA + NAD+ → 3-oxo-cis,cis-7,10-hexadecadienoyl-CoA + H+ + NADH | mitochondria | 1.1.1.35, 1.1.1.211 | HSD17B10 and HADHA and HADH | 10407780, 7775433
MAR03283 | 3-oxo-cis,cis-7,10-hexadecadienoyl-CoA + CoA → acetyl-CoA + cis,cis-myristo-5,8-dienoyl-CoA | mitochondria | 2.3.1.16, 1.1.1.211 | HADHA and HADHB and ACAA2 | 10407780, 9568246, 7923814, 9920399, 7775433, 10407780
MAR03284 | cis,cis-myristo-5,8-dienoyl-CoA + FAD → FADH2 + trans-2-cis,cis-5,8-tetradecatrienoyl-CoA | mitochondria | 1.3.8.7, 1.3.8.8, 1.3.8.9, 1.3.99.- | ACADVL or ACADL or ACADM or ACAD9 | 8973539, 10407780, 11356167 Closed in the default model.
MAR03285 | H2O + trans-2-cis,cis-5,8-tetradecatrienoyl-CoA → 3(S)-hydroxy-(5Z,8Z)-tetradecadienoyl-CoA | mitochondria | 4.2.1.17 | HADHA and EHHADH and ECHS1 | -
MAR03286 | 3(S)-hydroxy-(5Z,8Z)-tetradecadienoyl-CoA + NAD+ → 3-oxo-cis,cis-5,8-tetradecadienoyl-CoA + H+ + NADH | mitochondria | 1.1.1.35, 1.1.1.211 | HSD17B10 and HADHA and HADH | -
MAR03287 | 3-oxo-cis,cis-5,8-tetradecadienoyl-CoA + CoA → acetyl-CoA + cis,cis-3,6-dodecadienoyl-CoA | mitochondria | 2.3.1.16, 1.1.1.211 | HADHA and HADHB and ACAA2 | -
MAR03288 | cis,cis-3,6-dodecadienoyl-CoA → trans,cis-lauro-2,6-dienoyl-CoA | mitochondria | 5.3.3.8, 5.3.3.- | ECH1 or ECI1 or ECI2 or EHHADH | 10407780
MAR03290 | H2O + trans,cis-lauro-2,6-dienoyl-CoA → (3S)-3-hydroxydodec-cis-6-enoyl-CoA | mitochondria | 4.2.1.17 | HADHA and EHHADH and ECHS1 | 9920399, 10407780, 7923814, 9568246
MAR03292 | (3S)-3-hydroxydodec-cis-6-enoyl-CoA + NAD+ → 3-oxolaur-6-cis-enoyl-CoA + H+ + NADH | mitochondria | 1.1.1.35, 1.1.1.211 | HSD17B10 and HADHA and HADH | -
MAR03293 | 3-oxolaur-6-cis-enoyl-CoA + CoA → 4-cis-decenoyl-CoA + acetyl-CoA | mitochondria | 2.3.1.16, 1.1.1.211 | HADHA and HADHB and ACAA2 | 7923814, 9920399, 10407780, 9568246
MAR03294 | 4-cis-decenoyl-CoA + FAD → 2-trans-4-cis-decadienoyl-CoA + FADH2 | mitochondria | 1.3.8.7, 1.3.8.8, 1.3.8.9, 1.3.99.- | ACADVL or ACADL or ACADM or ACAD9 | 8973539, 10407780, 11356167 Closed in the default model.
MAR03296 | 2-trans-4-cis-decadienoyl-CoA + H+ + NADH → NAD+ + trans-3-decenoyl-CoA | mitochondria | 1.3.1.34 | DECR1 or DECR2 | 7775433, 11356164 Closed in the default model.
MAR03298 | (2E)-decenoyl-CoA ⇌ trans-3-decenoyl-CoA | mitochondria | 5.3.3.8 | ECI1 or ECI2 | 11356164, 7775433

Genes: ACADVL, ACADL, ACADM, ACAD9, HADHA, EHHADH, ECHS1, HSD17B10, HADH, HADHB, ACAA2, ECH1, ECI1, ECI2, DECR1, DECR2